Atrazine degradation in Ligilactobacillus salivarius cp400
Subsystem of Lactobacillus salivarius cp400 (Tjmoutinho/Lactobacillus), a genome-scale metabolic model of Ligilactobacillus salivarius cp400. It holds 4 reactions and 3 genes.
The model file names no subsystems; reactions are grouped by the subsystem or pathway that their identifiers have in BiGG, VMH, KEGG or MetaCyc, so a group may be only a fragment of its pathway.

1. rxn04779 (rxn04779_c), EC 3.5.4.-
   H2O + H+ + Cyromazine <=> NH3 + N-Cyclopropylammeline  (cytosol)
   Genes: 1273133_._3_._peg_._1050

2. rxn04780 (rxn04780_c), EC 3.5.4.-
   H2O + H+ + N-Cyclopropylammeline <=> NH3 + N-Cyclopropylammelide  (cytosol)
   Genes: 1273133_._3_._peg_._1050

3. rxn04781 (rxn04781_c), EC 3.5.4.-
   H2O + H+ + N-Cyclopropylammelide <=> Cyanuric acid + Cyclopropylamine  (cytosol)
   Genes: 1273133_._3_._peg_._1050

4. biuret amidohydrolase (rxn03849_c), EC 3.5.1.84
   H2O + Biuret <=> NH3 + Allophanate  (cytosol)
   Genes: 1273133_._3_._peg_._1087 or 1273133_._3_._peg_._1550